SRR9274786.asm1 (Gibbons-Lab/2021_microbiome_course_data): One carbon pool by folate
Organism: an organism or community that the file does not name
3 reactions and 4 genes.
The model file names no subsystems; reactions are grouped by the subsystem or pathway that their identifiers have in BiGG, VMH, KEGG or MetaCyc, so a group may be only a fragment of its pathway.

1. Dihydrofolate reductase (NAD+), EC 1.5.1.3
   7,8-Dihydrofolate + H+ + NADH => NAD+ + 5,6,7,8-Tetrahydrofolate  (cytosol)
   Genes: k141_231_27

2. Glycine cleavage complex, EC 2.1.2.10
   S Aminomethyldihydrolipoylprotein CH6NS2X + 5,6,7,8-Tetrahydrofolate => Dihydrolipolprotein H2S2X + 5,10-Methylenetetrahydrofolate + Ammonium  (cytosol)
   Genes: k141_373_10 or (k141_105_21 and k141_373_10)

3. FGFT_1
   N1-(5-Phospho-D-ribosyl)glycinamide + H2O + 5,10-Methenyltetrahydrofolate => N2-Formyl-N1-(5-phospho-D-ribosyl)glycinamide + 2 H+ + 5,6,7,8-Tetrahydrofolate  (cytosol)
   Genes: k141_68_27